Transport, extracellular in an organism or community that the file does not name
Subsystem of 230a_03182016 (cdanielmachado/kefir_paper), a genome-scale metabolic model of an organism or community that the file does not name. It holds 33 reactions and 20 genes.
The model file names no subsystems; reactions are grouped by the subsystem or pathway that their identifiers have in BiGG, VMH, KEGG or MetaCyc, so a group may be only a fragment of its pathway.

1. Acetaldehyde reversible transport (ACALDt)
   Acetaldehyde [extracellular space] <=> Acetaldehyde [cytosol]
   Genes: none (spontaneous)

2. N-acetyl-D-mannosamine transport via PTS (ACMANApts)
   N-Acetyl-D-mannosamine [extracellular space] + Phosphoenolpyruvate [cytosol] => N-Acetyl-D-mannosamine 6-phosphate [cytosol] + Pyruvate [cytosol]
   Genes: PROKKA_00559

3. Adenine transport in via proton symport (ADEt2)
   Adenine [extracellular space] + H+ [extracellular space] => Adenine [cytosol] + H+ [cytosol]

4. 2 oxoglutarate reversible transport via symport (AKGt2r)
   2-Oxoglutarate [extracellular space] + H+ [extracellular space] => 2-Oxoglutarate [cytosol] + H+ [cytosol]
   Genes: PROKKA_01273

5. L alanine reversible transport via proton symport (ALAt2r)
   L-Alanine [extracellular space] + H+ [extracellular space] => L-Alanine [cytosol] + H+ [cytosol]
   Genes: PROKKA_01655

6. Alanine-Sodium symporter (ALAt4)
   L-Alanine [extracellular space] + Sodium [extracellular space] => L-Alanine [cytosol] + Sodium [cytosol]
   Genes: PROKKA_01655

7. Cytidine transport in via sodium symport (CYTDt4)
   Cytidine [extracellular space] + Sodium [extracellular space] => Cytidine [cytosol] + Sodium [cytosol]
   Genes: PROKKA_00335

8. Deoxyadenosine transport in via proton symport (DADNt2)
   Deoxyadenosine [extracellular space] + H+ [extracellular space] => Deoxyadenosine [cytosol] + H+ [cytosol]

9. Deoxyguanosine transport in via proton symport (DGSNt2)
   Deoxyguanosine [extracellular space] + H+ [extracellular space] => Deoxyguanosine [cytosol] + H+ [cytosol]

10. Deoxyribose transport via ABC system (DRIBabc)
   ATP [cytosol] + Deoxyribose [extracellular space] + H2O [cytosol] => ADP [cytosol] + Deoxyribose [cytosol] + H+ [cytosol] + Phosphate [cytosol]
   Genes: PROKKA_01463

11. Iron  II  transport (FE2t)
   Fe2+ [extracellular space] => Fe2+ [cytosol]
   Genes: PROKKA_00628 or PROKKA_00861

12. Fructose transport via PEP:Pyr PTS (f6p generating) (FRUpts2)
   D-Fructose [extracellular space] + Phosphoenolpyruvate [cytosol] => D-Fructose 6-phosphate [cytosol] + Pyruvate [cytosol]
   Genes: PROKKA_01381

13. Glycerol transport via channel (GLYCt)
   Glycerol [cytosol] <=> Glycerol [extracellular space]
   Genes: PROKKA_00057

14. Glycine reversible transport via proton symport (GLYt2r)
   Glycine [extracellular space] + H+ [extracellular space] => Glycine [cytosol] + H+ [cytosol]
   Genes: PROKKA_00424 or PROKKA_01655

15. Guanine reversible transport via proton symport (GUAt2r)
   Guanine [extracellular space] + H+ [extracellular space] => Guanine [cytosol] + H+ [cytosol]
   Genes: PROKKA_00273 or PROKKA_00669

16. H2O transport via diffusion (H2Ot)
   H2O [extracellular space] <=> H2O [cytosol]
   Genes: none (spontaneous)

17. Hypoxanthine reversible transport via proton symport (HXANt2r)
   H+ [extracellular space] + Hypoxanthine [extracellular space] => H+ [cytosol] + Hypoxanthine [cytosol]
   Genes: PROKKA_00273 or PROKKA_00669

18. Potassium reversible transport  via proton symport (Kt2r)
   H+ [extracellular space] + Potassium [extracellular space] => H+ [cytosol] + Potassium [cytosol]
   Genes: PROKKA_01528 or PROKKA_01529 or (PROKKA_01528 and PROKKA_01529)

19. Lactose transport via proton symport (LCTSt)
   H+ [extracellular space] + Lactose [extracellular space] => H+ [cytosol] + Lactose [cytosol]

20. L lysine reversible transport via proton symport (LYSt2r)
   H+ [extracellular space] + L-Lysine [extracellular space] => H+ [cytosol] + L-Lysine [cytosol]
   Genes: PROKKA_00782

21. Maltose transport in via proton symport (MALTt2)
   H+ [extracellular space] + Maltose [extracellular space] => H+ [cytosol] + Maltose [cytosol]

22. Sodium proton antiporter  HNA is 11 (NAt3_1)
   H+ [extracellular space] + Sodium [cytosol] => H+ [cytosol] + Sodium [extracellular space]
   Genes: PROKKA_00699 or PROKKA_01173 or PROKKA_01656

23. Ammonia reversible transport (NH4t)
   Ammonium [extracellular space] <=> Ammonium [cytosol]
   Genes: PROKKA_00357

24. L proline reversible transport via proton symport (PROt2r)
   H+ [extracellular space] + L-Proline [extracellular space] => H+ [cytosol] + L-Proline [cytosol]
   Genes: PROKKA_01655

25. Putrescine/ornithine antiporter (PTRCORNt7)
   Ornithine [cytosol] + Putrescine [extracellular space] <=> Ornithine [extracellular space] + Putrescine [cytosol]
   Genes: PROKKA_00785

26. Spermidine transport in via proton antiport (SPMDt3i)
   H+ [extracellular space] + Spermidine [cytosol] => H+ [cytosol] + Spermidine [extracellular space]

27. Sucrose transport in via proton symport (SUCRt2)
   H+ [extracellular space] + Sucrose [extracellular space] => H+ [cytosol] + Sucrose [cytosol]

28. Thymidine transport in via sodium symport (THMDt4)
   Sodium [extracellular space] + Thymidine [extracellular space] => Sodium [cytosol] + Thymidine [cytosol]
   Genes: PROKKA_00335

29. Xanthosine transport in via proton symport (XTSNt2)
   H+ [extracellular space] + Xanthosine [extracellular space] => H+ [cytosol] + Xanthosine [cytosol]

Boundary reactions, cytosol, both ways: (R)-Propane-1,2-diol.

Boundary reactions, extracellular space, both ways: Ethanolamine; Nicotinate; Octadecenoate (n-C18:1).

Genes: PROKKA_00559, PROKKA_01273, PROKKA_01655, PROKKA_00335, PROKKA_01463, PROKKA_00628, PROKKA_00861, PROKKA_01381, PROKKA_00057, PROKKA_00424, PROKKA_00273, PROKKA_00669, PROKKA_01528, PROKKA_01529, PROKKA_00782, PROKKA_00699, PROKKA_01173, PROKKA_01656, PROKKA_00357, PROKKA_00785